# Cardiolipin Biosynthesis CL(a-13:0/i-12:0/i-24:0/i-19:0) (SMP0045575, PW046481)

Organism: Homo sapiens
Category: Disease

## Reactions
1. NADH + Dihydroxyacetone phosphate + Hydrogen Ion => NAD + Glycerol 3-phosphate; catalyst: Glycerol-3-phosphate dehydrogenase [NAD(+)], cytoplasmic (GPD1)
2. Anteisotridecanoyl-CoA + Glycerol 3-phosphate => Coenzyme A + LPA(a-13:0/0:0); catalyst: Glycerol-3-phosphate acyltransferase 1, mitochondrial (GPAM)
3. Isododecanoyl-CoA + LPA(a-13:0/0:0) => Coenzyme A + PA(a-13:0/i-12:0); catalyst: 1-acyl-sn-glycerol-3-phosphate acyltransferase epsilon (AGPAT5)
4. PA(a-13:0/i-12:0) + Cytidine triphosphate => CDP-DG(a-13:0/i-12:0) + Pyrophosphate; catalyst: Phosphatidate cytidylyltransferase 2 (CDS2); EC 2.7.7.41
5. CDP-DG(a-13:0/i-12:0) + Glycerol 3-phosphate => Cytidine monophosphate + PGP(a-13:0/i-12:0); catalyst: CDP-diacylglycerol--glycerol-3-phosphate 3-phosphatidyltransferase, mitochondrial (PGS1); EC 2.7.8.5
6. Water + PGP(a-13:0/i-12:0) => PG(a-13:0/i-12:0) + Phosphate; catalyst: Phosphatidylglycerophosphatase and protein-tyrosine phosphatase 1 (PTPMT1)
7. CDP-DG(i-24:0/i-19:0) + PG(a-13:0/i-12:0) => Cytidine monophosphate + CL(a-13:0/i-12:0/i-24:0/i-19:0); catalyst: Cardiolipin synthase (CRLS1)

## Linked pathways
Glycolysis via Dihydroxyacetone phosphate

## Proteins
Phosphatidate cytidylyltransferase 2 (CDS2, O95674); Cardiolipin synthase (CRLS1, Q9UJA2); CDP-diacylglycerol--glycerol-3-phosphate 3-phosphatidyltransferase, mitochondrial (PGS1, Q32NB8); Glycerol-3-phosphate acyltransferase 1, mitochondrial (GPAM, Q9HCL2); Glycerol-3-phosphate dehydrogenase [NAD(+)], cytoplasmic (GPD1, P21695); Phosphatidylglycerophosphatase and protein-tyrosine phosphatase 1 (PTPMT1, Q8WUK0); 1-acyl-sn-glycerol-3-phosphate acyltransferase epsilon (AGPAT5, Q9NUQ2)

## Metabolites
Anteisotridecanoyl-CoA; CDP-DG(a-13:0/i-12:0); CDP-DG(i-24:0/i-19:0); CL(a-13:0/i-12:0/i-24:0/i-19:0); Coenzyme A; Cytidine monophosphate; Cytidine triphosphate; Dihydroxyacetone phosphate; Glycerol 3-phosphate; Hydrogen Ion; Isododecanoyl-CoA; LPA(a-13:0/0:0); NAD; NADH; PA(a-13:0/i-12:0); PG(a-13:0/i-12:0); PGP(a-13:0/i-12:0); Phosphate; Pyrophosphate; Water

## Description
Cardiolipin (CL) is an important component of the inner mitochondrial membrane where it constitutes about 20% of the total lipid composition. It is essential for the optimal function of numerous enzymes that are involved in mitochondrial energy metabolism. (Wikipedia) Cardiolipin biosynthesis occurs mainly in the mitochondria, but there also exists an alternative synthesis route for CDP-diacylglycerol that takes place in the endoplasmic reticulum. This second route may supplement this pathway. All membrane-localized enzymes are coloured dark green in the image. First, dihydroxyacetone phosphate (or glycerone phosphate) from glycolysis is used by the cytosolic enzyme glycerol-3-phosphate dehydrogenase [NAD(+)] to synthesize sn-glycerol 3-phosphate. Second, the mitochondrial outer membrane enzyme glycerol-3-phosphate acyltransferase esterifies an acyl-group to the sn-1 position of sn-glycerol 3-phosphate to form 1-acyl-sn-glycerol 3-phosphate (lysophosphatidic acid or LPA). Third, the enzyme 1-acyl-sn-glycerol-3-phosphate acyltransferase converts LPA into phosphatidic acid (PA or 1,2-diacyl-sn-glycerol 3-phosphate) by esterifying an acyl-group to the sn-2 position of the glycerol backbone. PA is then transferred to the inner mitochondrial membrane to continue cardiolipin synthesis. Fourth, magnesium-dependent phosphatidate cytidylyltransferase catalyzes the conversion of PA into CDP-diacylglycerol. Fifth, CDP-diacylglycerol--glycerol-3-phosphate 3-phosphatidyltransferase synthesizes phosphatidylglycerophosphate (PGP). Sixth, phosphatidylglycerophosphatase and protein-tyrosine phosphatase dephosphorylates PGP to form phosphatidylglycerol (PG). Last, cardiolipin synthase catalyzes the synthesis of cardiolipin by transferring a phosphatidyl group from a second CDP-diacylglycerol to PG. It requires a divalent metal cation cofactor. Newly synthesized cardiolipins undergo remodeling, a process carried out by the enzyme tafazzin. A mutated tafazzin gene disrupts this post-synthetic remodeling and causes Barth syndrome (BTHS), an X-linked human disease (PMID: 16973164). BTHS patients seem to lack acyl specificity and consequently, many potential cardiolipin species can exist (PMID: 16226238).

## References
PMID 16678169, PMID 21173190, PMID 22409430, PMID 18238778, PMID 16460752, PMID 24549054, PMID 7772607, PMID 14702039, PMID 17974005